Organism: Escherichia coli
Category: Metabolite Pathway / Metabolic

## Summary
Phospholipids are membrane components in E. coli. The major phospholipids of E. coli are phosphatidylethanolamine, phosphatidylglycerol, and cardiolipin. All phospholipids contain sn-glycerol-3-phosphate esterified with fatty acids at the sn-1 and sn-2 positions. The reaction starts from a glycerone phosphate (dihydroxyacetone phosphate) produced in glycolysis. The glycerone phosphate is transformed into an sn-glycerol 3-phosphate (glycerol 3 phosphate) by NADPH-driven glycerol-3-phosphate dehydrogenase. sn-Glycerol 3-phosphate is transformed to a 1-acyl-sn-glycerol 3-phosphate (lysophosphatidic acid). This can be achieved by an sn-glycerol-3-phosphate acyltransferase that interacts either with a long-chain acyl-CoA or with an acyl-[acp]. The 1-acyl-sn-glycerol 3-phosphate is transformed into a 1,2-diacyl-sn-glycerol 3-phosphate (phosphatidic acid) through a 1-acylglycerol-3-phosphate O-acyltransferase. This compound is then converted into a CPD-diacylglycerol through a CTP phosphatidate cytididyltransferase. CPD-diacylglycerol can be transformed either into an L-1-phosphatidylserine or an L-1-phosphatidylglycerol-phosphate through a phosphatidylserine synthase or a phosphatidylglycerophosphate synthase, respectively. The L-1-phosphatidylserine transforms into L-1-phosphatidylethanolamine through a phosphatidylserine decarboxylase. On the other hand, L-1-phosphatidylglycerol-phosphate gets transformed into an L-1-phosphatidyl-glycerol through a phosphatidylglycerophosphatase. These 2 products combine to produce a cardiolipin and an ethanolamine. The L-1 phosphatidyl-glycerol can also interact with cardiolipin synthase resulting in a glycerol and a cardiolipin.

## Reactions
1. Dihydroxyacetone phosphate + Hydrogen Ion + NADPH => NADP + Glycerol 3-phosphate; catalyst: glycerol-3-phosphate dehydrogenase (aerobic) (gpsA); EC 1.1.1.94
2. Acyl carrier protein (acpP) + Glycerol 3-phosphate => Acyl carrier protein (acpP) + LPA(18:1(9Z)/0:0); catalyst: Glycerol-3-phosphate acyltransferase (plsB)
3. LPA(18:1(9Z)/0:0) + Stearoyl-CoA => Coenzyme A + DG(19:1(9Z)/18:1(9Z)/0:0); catalyst: 1-acyl-sn-glycerol-3-phosphate acyltransferase (plsC)
4. Acyl carrier protein (acpP) + LPA(18:1(9Z)/0:0) => Acyl carrier protein (acpP) + DG(19:1(9Z)/18:1(9Z)/0:0); catalyst: 1-acyl-sn-glycerol-3-phosphate acyltransferase (plsC)
5. Octadecenoyl-CoA (N-C18:1CoA) + Glycerol 3-phosphate => Coenzyme A + LPA(18:1(9Z)/0:0); catalyst: Glycerol-3-phosphate acyltransferase (plsB)
6. Cytidine triphosphate + Hydrogen Ion + 2 DG(10:0(3-OH)/19:iso/0:0) => CDP-DG(10:0(3-OH)/19:iso) + Pyrophosphate; catalyst: Phosphatidate cytidylyltransferase (cdsA)
7. 2 CDP-DG(10:0(3-OH)/19:iso) + Glycerol 3-phosphate => Cytidine triphosphate + Hydrogen Ion + 2 PGP(10:0(3-OH)/19:iso); catalyst: CDP-diacylglycerol--glycerol-3-phosphate 3-phosphatidyltransferase (pgsA)
8. Water + 2 PGP(10:0(3-OH)/19:iso) => Phosphate + 2 PG(10:0(3-OH)/19:iso); catalyst: phosphatidylglycerophosphatase (pgpB, pgpA)
9. 2 PG(10:0(3-OH)/19:iso) => Glycerol + CL(10:0(3-OH)/19:iso/10:0(3-OH)/19:iso); catalyst: cardiolipin synthase (clsB, clsA)

## Linked pathways
glycolysis and pyruvate dehydrogenase (SMP00807)

## Proteins
1-acyl-sn-glycerol-3-phosphate acyltransferase (plsC, P26647); Cardiolipin synthase (clsA, P0A6H8); Glycerol-3-phosphate dehydrogenase [NAD(P)+] (gpsA, P0A6S7); Phosphatidylglycerophosphatase A (pgpA, P18200); Putative cardiolipin synthase ybhO (clsB, P0AA84); Acyl carrier protein (acpP, P0A6A8); Glycerol-3-phosphate acyltransferase (plsB, P0A7A7); CDP-diacylglycerol--glycerol-3-phosphate 3-phosphatidyltransferase (pgsA, P0ABF8); Phosphatidate cytidylyltransferase (cdsA, P0ABG1); Phosphatidylglycerophosphatase B (pgpB, P0A924)

## Metabolites
CDP-DG(10:0(3-OH)/19:iso); CL(10:0(3-OH)/19:iso/10:0(3-OH)/19:iso); Coenzyme A; Cytidine triphosphate; DG(10:0(3-OH)/19:iso/0:0); DG(19:1(9Z)/18:1(9Z)/0:0); Dihydroxyacetone phosphate; Glycerol; Glycerol 3-phosphate; Hydrogen Ion; LPA(18:1(9Z)/0:0); NADP; NADPH; Octadecenoyl-CoA (N-C18:1CoA); PG(10:0(3-OH)/19:iso); PGP(10:0(3-OH)/19:iso); Phosphate; Pyrophosphate; Stearoyl-CoA; Water

## References
PMID 26443744, PMID 8041620, PMID 9278503, PMID 16738553, PMID 10074094, PMID 6251087, PMID 6997313, PMID 1557036, PMID 2995358, PMID 2002065, PMID 9205837, PMID 3042771, PMID 7610040, PMID 3003065, PMID 8195097, PMID 9097040, PMID 2846511, PMID 8940025

Pathway: Phospholipid Biosynthesis CL(10:0(3-OH)/i-19:0/10:0(3-OH)/i-19:0) (SMP0001923, PW001909)